Pyrimidine synthesis in Staphylococcus aureus A9299
Subsystem of AGORA2 Staphylococcus aureus A9299, a genome-scale metabolic model of Staphylococcus aureus A9299, version 2.01. It holds 23 reactions and 14 genes.

1. Carbamoyl-Phosphate Synthase (Glutamine-Hydrolysing) (CBPS), EC 6.3.5.5
   2 ATP + L-glutamine + H2O + Bicarbonate -> 2 ADP + Carbamoyl phosphate + L-glutamate + 2 H+ + phosphate  (cytosol)
   Genes: 553581.3.1990_1.peg or 553581.3.1991_4.peg
   Rhea 18636; KEGG R00575; MetaNetX MNXR96485

2. aspartate carbamoyltransferase (ASPCT), EC 2.1.3.2
   L-aspartate + Carbamoyl phosphate -> N-Carbamoyl-L-aspartate + H+ + phosphate  (cytosol)
   Genes: 553581.3.1993_5.peg
   Rhea 20016; KEGG R01397; MetaNetX MNXR96080

3. Dihydroorotase (DHORTS), EC 3.5.2.3
   (S)-dihydroorotate + H2O <-> N-Carbamoyl-L-aspartate + H+  (cytosol)
   Genes: 553581.3.1992_6.peg
   Rhea 24299; KEGG R01993; MetaNetX MNXR97428

4. CTP Synthase (Glutamine) (CTPS2), EC 6.3.4.2
   ATP + L-glutamine + H2O + UTP -> ADP + CTP + L-glutamate + 2 H+ + phosphate  (cytosol)
   Genes: 553581.3.659_19.peg
   Rhea 26429; KEGG R00573; MetaNetX MNXR96945

5. dihydoorotic acid dehydrogenase (quinone8) (DHORD2), EC 1.3.5.2
   (S)-dihydroorotate + Ubiquinone-8 -> Orotate + Ubiquinol-8  (cytosol)
   Genes: 553581.3.224_12.peg
   MetaNetX MNXR68704

6. Orotidine-5-phosphate pyrophosphate phosphoribosyltransferase (OROTPT), EC 2.4.2.10
   Orotate + 5-Phospho-alpha-D-ribose 1-diphosphate -> Orotidine 5-phosphate + Diphosphate  (cytosol)
   Genes: 553581.3.1988_13.peg
   MetaNetX MNXR69599

7. Orotidine-5-Phosphate Decarboxylase (OMPDC), EC 4.1.1.23
   H+ + Orotidine 5-phosphate -> CO2 + UMP  (cytosol)
   Genes: 553581.3.1989_14.peg
   Rhea 11599; KEGG R00965; MetaNetX MNXR102190

8. dihydroorotic acid (menaquinone-8) (DHORD5), EC 1.3.5.2
   (S)-dihydroorotate + Menaquinone 8 -> Menaquinol 8 + Orotate  (cytosol)
   Genes: 553581.3.224_12.peg
   MetaNetX MNXR26702

9. Uridine Kinase (ATP:Uridine) (URIK1), EC 2.7.1.213, 2.7.1.48
   ATP + Uridine -> ADP + H+ + UMP  (cytosol)
   Genes: SAKG_RS11915
   KEGG R00964; MetaNetX MNXR105162

10. cytidine kinase (dCTP:Cytidine) (URIK10), EC 2.7.1.48
   Cytidine + dCTP -> CMP + dCDP + H+  (cytosol)
   Genes: SAKG_RS11915
   MetaNetX MNXR73903

11. cytidine kinase (dUTP:Cytidine) (URIK11), EC 2.7.1.48
   Cytidine + dUTP -> CMP + dUDP + H+  (cytosol)
   Genes: SAKG_RS11915
   MetaNetX MNXR73904

12. cytidine kinase (dATP:Cytidine) (URIK12), EC 2.7.1.48
   Cytidine + dATP -> CMP + dADP + H+  (cytosol)
   Genes: SAKG_RS11915
   MetaNetX MNXR59265

13. cytidine kinase (dGTP:Cytidine) (URIK13), EC 2.7.1.48
   Cytidine + dGTP -> CMP + dGDP + H+  (cytosol)
   Genes: SAKG_RS11915
   MetaNetX MNXR73843

14. cytidine kinase (dTTP:Cytidine) (URIK14), EC 2.7.1.48
   Cytidine + dTTP -> CMP + dTDP + H+  (cytosol)
   Genes: SAKG_RS11915
   MetaNetX MNXR73844

15. uridine kinase (GTP:Uridine) (URIK2), EC 2.7.1.48
   GTP + Uridine -> GDP + H+ + UMP  (cytosol)
   Genes: SAKG_RS11915
   KEGG R00968; MetaNetX MNXR105163

16. uridine kinase (ITP:Uridine) (URIK3), EC 2.7.1.48
   ITP(3-) + Uridine -> H+ + IDP(3-) + UMP  (cytosol)
   Genes: SAKG_RS11915
   KEGG R00970; MetaNetX MNXR105164

17. uridine kinase (UTP:Uridine) (URIK4), EC 2.7.1.48
   Uridine + UTP -> H+ + UDP + UMP  (cytosol)
   Genes: SAKG_RS11915
   MetaNetX MNXR73712

18. uridine kinase (dCTP:Uridine) (URIK5), EC 2.7.1.48
   dCTP + Uridine -> dCDP + H+ + UMP  (cytosol)
   Genes: SAKG_RS11915
   MetaNetX MNXR73895

19. uridine kinase (dUTP:Uridine) (URIK6), EC 2.7.1.48
   dUTP + Uridine -> dUDP + H+ + UMP  (cytosol)
   Genes: SAKG_RS11915
   MetaNetX MNXR73896

20. uridine kinase (dATP:Uridine) (URIK7), EC 2.7.1.48
   dATP + Uridine -> dADP + H+ + UMP  (cytosol)
   Genes: SAKG_RS11915
   MetaNetX MNXR59266

21. uridine kinase (dGTP:Uridine) (URIK8), EC 2.7.1.48
   dGTP + Uridine -> dGDP + H+ + UMP  (cytosol)
   Genes: SAKG_RS11915
   MetaNetX MNXR73814

22. uridine kinase (dTTP:Uridine) (URIK9), EC 2.7.1.48
   dTTP + Uridine -> dTDP + H+ + UMP  (cytosol)
   Genes: SAKG_RS11915
   MetaNetX MNXR73845

23. yUMP synthetase (YUMPS), EC 4.2.1.70
   alpha-D-Ribose 5-phosphate + uracil <-> H2O + Pseudouridine 5-phosphate  (cytosol)
   Genes: (SAKG_RS09060 and SAKG_RS17530) or (unknown gene and SAKG_RS14255 and unknown genes and SAKG_RS11120 and SAKG_RS12585)
   MetaNetX MNXR70083